Riboflavin metabolism in Neisseria gonorrhoeae NG-k51.05
Subsystem of 1247414.3 (emmamglass/PATHGENN), a genome-scale metabolic model of Neisseria gonorrhoeae NG-k51.05. It holds 9 reactions and 9 genes.
The model file names no subsystems; reactions are grouped by the subsystem or pathway that their identifiers have in BiGG, VMH, KEGG or MetaCyc, so a group may be only a fragment of its pathway.
The model names genes by KEGG entries, such as fnf:BSQ88_05155. These are probably homologs, not this organism's own genes.

1. 5-amino-6-(5-phosphoribitylamino)uracil phosphatase, EC 3.1.3.-, 3.1.3.104
   5-Amino-6--5-phosphoribitylaminouracil + H2O => 4--1-D-Ribitylamino-5-aminouracil + Phosphate  (cytosol)
   Genes: fnf:BSQ88_05155 or pnp:IJ22_02920

2. 5-amino-6-(D-ribitylamino)uracil butanedionetransferase, EC 2.5.1.78
   3-4-dihydroxy-2-butanone4-phosphate + 4--1-D-Ribitylamino-5-aminouracil => 6-7-Dimethyl-8--1-D-ribityllumazine + 2 H2O + Phosphate + H+  (cytosol)
   Genes: ngo:NGO0257

3. 6,7-Dimethyl-8-(1-D-ribityl)lumazine:6,7-dimethyl-8-(1-D-ribityl), EC 2.5.1.9
   H+ + 2 6-7-Dimethyl-8--1-D-ribityllumazine => Riboflavin + 4--1-D-Ribitylamino-5-aminouracil  (cytosol)
   Genes: ngk:NGK_1122

4. ATP:riboflavin 5'-phosphotransferase, EC 2.7.1.26
   Riboflavin + ATP <=> ADP + FMN  (cytosol)
   Genes: sbr:SY1_23010 or ngk:NGK_0098

5. ATP:FMN adenylyltransferase, EC 2.7.7.2
   ATP + FMN => FAD + PPi  (cytosol)
   Genes: sbr:SY1_23010 or ngk:NGK_0098

6. 5-Amino-6-(5-Phosphoribitylamino)Uracil:Nadp+ 1'-Oxidoreductase, EC 1.1.1.193
   NADP + 5-Amino-6--5-phosphoribitylaminouracil <=> NADPH + H+ + 5-Amino-6--5-phosphoribosylaminouracil  (cytosol)
   Genes: ngo:NGO0089

7. 3,4-Dihydroxy-2-butanone 4-phosphate synthase, EC 4.1.99.12
   D-Ribulose5-phosphate => Formate + H+ + 3-4-dihydroxy-2-butanone4-phosphate  (cytosol)
   Genes: ngk:NGK_1194

8. GTP 7,8-8,9-dihydrolase (diphosphate-forming), EC 3.5.4.25
   3 H2O + GTP => PPi + Formate + 3 H+ + 2,5-Diamino-6-(5'-phosphoribosylamino)-4-pyrimidineone  (cytosol)
   Genes: ngk:NGK_1194 or ngo:NGO1134

9. 2,5-Diamino-6-hydroxy-4-(5-phosphoribosylamino)-pyrimidine 2-aminohydrolase, EC 3.5.4.26
   2,5-Diamino-6-(5'-phosphoribosylamino)-4-pyrimidineone + H2O + H+ => 5-Amino-6--5-phosphoribosylaminouracil + NH3  (cytosol)
   Genes: ngo:NGO0089